Homologous recombination - Cobetia sp. UIB-001
KEGG pathway cobu03440
Organism: Cobetia sp. UIB-001 (Prokaryotes > Bacteria > other Gammaproteobacteria > Cobetia)
Projected from a reference pathway through KEGG orthologs, so not all of it need apply to this organism.
Only part of this genome's gene assignments is listed here.
Class: Genetic Information Processing > Replication and repair

Genes:
dnaN (HA399_00010): DNA polymerase III subunit beta [K02338; EC 2.7.7.7]
recA (HA399_15295): recombination protein RecA [K03553]
recG (HA399_17035): ATP-dependent DNA helicase RecG [K03655; EC 5.6.2.4]
